One subsystem of AGORA2 Staphylococcus aureus ST228 15532, a genome-scale metabolic model of Staphylococcus aureus ST228 15532, version 2.01: 3 reactions and 1 gene.

reaction | equation | compartment | EC | gene rule | PMID
salicylate,NADH:oxygen oxidoreductase | 4-Hydroxymethylsalicylate + 2 H+ + NADH + O2 → 4-Hydroxymethylcatechol + CO2 + H2O + NAD+ | cytosol | 1.14.13.1 | Staphylococcus_aureus_ST228_15532__.RAST.CDS.2154 | -
salicylate,NADH:oxygen oxidoreductase | 2 H+ + m-Cresotic acid + NADH + O2 → 4-Methylcatechol + CO2 + H2O + NAD+ | cytosol | 1.14.13.1 | Staphylococcus_aureus_ST228_15532__.RAST.CDS.2154 | -
salicylate,NADH:oxygen oxidoreductase | 3-Methylsalicylate + 2 H+ + NADH + O2 → 3-Methylcatechol + CO2 + H2O + NAD+ | cytosol | 1.14.13.1 | Staphylococcus_aureus_ST228_15532__.RAST.CDS.2154 | -

Subsystem: Naphthalene degradation